One subsystem of Path2Models BMID000000141190, a genome-scale metabolic model of Methanococcus maripaludis (strain C7 / ATCC BAA-1331): 2 reactions and 2 genes.
The model assigns no subsystems; reactions are grouped by the KEGG pathway of their KEGG reaction, so a group may be only a fragment of its pathway. Arrows are two-way because the pipeline did not curate directions.

1. L-aspartate:ammonia ligase (AMP-forming), EC 6.3.1.1, 6.3.5.4
   H(+) + diphosphate(3-) + AMP + L-asparagine zwitterion <=> NH4(+) + ATP + L-aspartate(1-)  (intracellular)
   Genes: MmarC7_0165 or MetaCyc_GHHL_166_MONOMER

2. L-Asparagine amidohydrolase, EC 3.5.1.1, 3.5.1.38, 3.5.5.4
   NH4(+) + L-aspartate(1-) <=> L-asparagine zwitterion + H2O  (intracellular)
   Genes: MmarC7_0165

Genes: MmarC7_0165, MetaCyc_GHHL_166_MONOMER

Subsystem: Cyanoamino acid metabolism